seed:Fatty Acid Biosynthesis FASII/AcetylCoA to MalonylCoA in Pseudomonas putida KT2440
Subsystem of Pseudomonas putida KT2440 merged with RP_model_1_4 (brsynth/rptools), a genome-scale metabolic model of Pseudomonas putida KT2440. It holds 17 reactions and 6 genes.

reaction | equation | compartment | EC | gene rule | PMID
R2FBEFD7C | H(+) + 3-Oxohexanoyl-[acp] + NADPH <-> (R)-3-Hydroxyhexanoyl-[acp] + NADP(+) | cytoplasm | 1.1.1.100, 2.3.1.-, 2.3.1.85, 2.3.1.86 | Q88LL6_PSEPK | -
RE2A826BD | (R)-3-Hydroxyhexanoyl-[acp] -> H2O + trans-Hex-2-enoyl-[acp] | cytoplasm | 2.3.1.-, 2.3.1.85, 2.3.1.86, 4.2.1.58, 4.2.1.59 | FABA_PSEPK or FABZ_PSEPK | -
R421417F6 | 3-Oxotetradecanoyl-[acp] + NADPH <-> NADP(+) + HMA | cytoplasm | 1.1.1.100, 2.3.1.-, 2.3.1.85, 2.3.1.86 | Q88LL6_PSEPK | -
R455D53D6 | R-3-hydroxypalmitoyl-acyl-carrierprotein- + NADP(+) <-> 3-oxopalmitoyl-[acyl-carrier protein] + NADPH | cytoplasm | 1.1.1.100, 2.3.1.-, 2.3.1.85, 2.3.1.86 | Q88LL6_PSEPK | -
RD7DCF7F9 | 3-Oxodecanoyl-[acp] + NADPH <-> NADP(+) + (R)-3-Hydroxydecanoyl-[acyl-carrier protein] | cytoplasm | 1.1.1.100, 2.3.1.-, 2.3.1.85, 2.3.1.86 | Q88LL6_PSEPK | -
RE3FADAA9 | H(+) + 3-Oxododecanoyl-[acp] + NADPH <-> (R)-3-Hydroxydodecanoyl-[acp] + NADP(+) | cytoplasm | 1.1.1.100, 2.3.1.-, 2.3.1.85, 2.3.1.86 | Q88LL6_PSEPK | -
RB5C676C7 | (R)-3-Hydroxydodecanoyl-[acp] -> H2O + trans-Dodec-2-enoyl-[acp] | cytoplasm | 2.3.1.-, 2.3.1.85, 2.3.1.86, 4.2.1.58, 4.2.1.59, 4.2.1.60, 4.2.1.61 | FABA_PSEPK or FABZ_PSEPK | -
REB030598 | (R)-3-Hydroxyoctanoyl-[acyl-carrier protein] + NADP(+) <-> 3-Oxooctanoyl-[acp] + NADPH | cytoplasm | 1.1.1.100, 2.3.1.-, 2.3.1.85, 2.3.1.86 | Q88LL6_PSEPK | -
R6EA419E5 | H(+) + (R)-3-Hydroxydecanoyl-[acyl-carrier protein] -> H2O + trans-Dec-2-enoyl-[acp] | cytoplasm | 2.3.1.-, 2.3.1.85, 2.3.1.86, 4.2.1.58, 4.2.1.59, 4.2.1.60, 4.2.1.61 | FABA_PSEPK or FABZ_PSEPK | -
R7A47DD78 | H(+) + HMA -> H2O + trans-Tetradec-2-enoyl-[acp] | cytoplasm | 2.3.1.-, 2.3.1.85, 2.3.1.86, 4.2.1.59, 4.2.1.61 | FABA_PSEPK or FABZ_PSEPK | -
R5B4DBC17 | H(+) + trans-Tetradec-2-enoyl-[acp] + NADPH -> NADP(+) + myristoyl-[acyl-carrier protein] | cytoplasm | 1.3.1.10, 1.3.1.104, 1.3.1.39, 2.3.1.85, 2.3.1.86 | - | -
R9BC76DE6 | H(+) + carboxyacetyl-[acyl-carrier protein] + myristoyl-[acyl-carrier protein] -> CO2 + 3-oxopalmitoyl-[acyl-carrier protein] + holo-[acyl-carrier protein] | cytoplasm | 2.3.1.-, 2.3.1.179, 2.3.1.180, 2.3.1.41, 2.3.1.85, 2.3.1.86 | Q88FC3_PSEPK or Q88LL4_PSEPK | -
R72F2416D | CoA + acetyl-[acyl-carrier protein] <-> acetyl-CoA + holo-[acyl-carrier protein] | cytoplasm | 2.3.1.-, 2.3.1.179, 2.3.1.180, 2.3.1.38, 2.3.1.41, 2.3.1.85, 2.3.1.86 | Q88FC3_PSEPK | -
REE674EE6 | CoA + carboxyacetyl-[acyl-carrier protein] <-> malonyl-CoA + holo-[acyl-carrier protein] | cytoplasm | 2.3.1.-, 2.3.1.0, 2.3.1.39, 2.3.1.85, 2.3.1.86 | Q88LL7_PSEPK | -
R42722B61 | (R)-3-Hydroxyoctanoyl-[acyl-carrier protein] -> H2O + (2E)-Octenoyl-[acp] | cytoplasm | 2.3.1.-, 2.3.1.85, 2.3.1.86, 4.2.1.58, 4.2.1.59, 4.2.1.61 | FABA_PSEPK or FABZ_PSEPK | -
R9B73E10F | H(+) + R-3-hydroxypalmitoyl-acyl-carrierprotein- -> H2O + trans-Hexadec-2-enoyl-[acp] | cytoplasm | 2.3.1.-, 2.3.1.85, 2.3.1.86, 4.2.1.59, 4.2.1.61 | FABA_PSEPK or FABZ_PSEPK | -
RC1D5E0D2 | H(+) + acetyl-[acyl-carrier protein] + carboxyacetyl-[acyl-carrier protein] -> acetoacetyl-[acyl-carrier protein] + CO2 + holo-[acyl-carrier protein] | cytoplasm | 2.3.1.-, 2.3.1.179, 2.3.1.180, 2.3.1.41, 2.3.1.85, 2.3.1.86 | Q88FC3_PSEPK | -